Lysine biosynthesis in Kluyveromyces marxianus
Subsystem of The Consensus Genome-Scale Metabolic Model of Kluyveromyces marxianus (LabFisUFV/KmarxianusEthanol), a genome-scale metabolic model of Kluyveromyces marxianus. It holds 20 reactions and 7 genes.

1. (1R,2S)-1-hydroxybutane-1,2,4-tricarboxylate:NAD+ oxidoreductase (decarboxylating), EC 1.1.1.87, 1.1.1.286
   NAD + homoisocitrate + 23.9471 prot_W0TI04 -> 2-oxoadipic acid + CO2 + NADH  (cytoplasm)
   Genes: LYS12

2. L-2-aminoadipate:2-oxoglutarate aminotransferase (reversible), EC 2.6.1.39
   2-oxoadipic acid + L-glutamate + 62.6327 prot_W0T9X1 -> 2-oxoglutarate + L-2-aminoadipate  (cytoplasm)
   Genes: KLMA_20431

3. acetyl-CoA:2-oxoglutarate C-acetyltransferase (thioester-hydrolysing, carboxymethyl forming), EC 2.3.3.14
   2-oxoglutarate + acetyl-CoA + H2O + 10.8755 prot_W0T5S6 -> CoA + H+ + homocitrate  (cytoplasm)
   Genes: LYS21

4. acetyl-CoA:2-oxoglutarate C-acetyltransferase (thioester-hydrolysing, carboxymethyl forming), EC 2.3.3.14
   2-oxoglutarate + acetyl-CoA + H2O + 30.3147 prot_W0TI30 -> CoA + H+ + homocitrate  (cytoplasm)
   Genes: LYS21

5. N6-(L-1,3-Dicarboxypropyl)-L-lysine:NAD+ oxidoreductase (L-lysine-forming) (reversible), EC 1.5.1.7
   2-oxoglutarate + H+ + L-lysine + NADH + 1.13247 prot_W0T9U4 -> H2O + L-saccharopine + NAD  (cytoplasm)
   Genes: LYS1

6. N6-(L-1,3-Dicarboxypropyl)-L-lysine:NAD+ oxidoreductase (L-lysine-forming), EC 1.5.1.7
   H2O + L-saccharopine + NAD + 2.15496 prot_W0T9U4 -> 2-oxoglutarate + H+ + L-lysine + NADH  (cytoplasm)
   Genes: LYS1

7. L-2-aminoadipate:2-oxoglutarate aminotransferase, EC 2.6.1.39
   2-oxoglutarate + L-2-aminoadipate + 425.075 prot_W0T9X1 -> 2-oxoadipic acid + L-glutamate  (cytoplasm)
   Genes: KLMA_20431

8. N6-(L-1,3-Dicarboxypropyl)-L-lysine:NADP+ oxidoreductase (reversible), EC 1.5.1.10
   H+ + L-allysine + L-glutamate + NADPH + 4.15448 prot_W0T9F4 -> H2O + L-saccharopine + NADP(+)  (cytoplasm)
   Genes: LYS9

9. N6-(L-1,3-Dicarboxypropyl)-L-lysine:NADP+ oxidoreductase, EC 1.5.1.10
   H2O + L-saccharopine + NADP(+) + 3.83595 prot_W0T9F4 -> H+ + L-allysine + L-glutamate + NADPH  (cytoplasm)
   Genes: LYS9

10. L-2-aminoadipate-6-semialdehyde:NAD(P)+ 6-oxidoreductase;, EC 1.2.1.31
   ATP + L-2-aminoadipate + 2.24609 prot_W0TGV0 -> diphosphate + L-2-aminoadipate adenylate  (cytoplasm)
   Genes: LYS2

11. L-2-Aminoadipate-6-semialdehyde:NAD(P)+ 6-oxidoreductase, EC 1.2.1.31
   L-2-aminoadipate adenylate + holo-Lys2 + 2.42905 prot_W0TGV0 -> AMP + alpha-aminoadipoyl-S-acyl enzyme  (cytoplasm)
   Genes: LYS2

12. L-2-Aminoadipate-6-semialdehyde:NAD(P)+ 6-oxidoreductase, EC 1.2.1.31
   H+ + NADPH + alpha-aminoadipoyl-S-acyl enzyme + 7.10655 prot_W0TGV0 -> L-allysine + NADP(+) + holo-Lys2  (cytoplasm)
   Genes: LYS2

13. L-2-Aminoadipate-6-semialdehyde:NAD(P)+ 6-oxidoreductase (reversible), EC 1.2.1.31
   AMP + alpha-aminoadipoyl-S-acyl enzyme + 2.36797 prot_W0TGV0 -> L-2-aminoadipate adenylate + holo-Lys2  (cytoplasm)
   Genes: LYS2

14. acetyl-CoA:2-oxoglutarate C-acetyltransferase (thioester-hydrolysing, carboxymethyl forming), EC 2.3.3.14
   2-oxoglutarate [mitochondrion] + acetyl-CoA [mitochondrion] + H2O [mitochondrion] + 10.8755 prot_W0T5S6 [cytoplasm] -> CoA [mitochondrion] + H+ [mitochondrion] + homocitrate [mitochondrion]
   Genes: LYS21

15. 2-Hydroxybutane-1,2,4-tricarboxylate hydro-lyase
   homocitrate [mitochondrion] + 7.2872 prot_W0T899 [cytoplasm] -> but-1-ene-1,2,4-tricarboxylic acid [mitochondrion] + H2O [mitochondrion]
   Genes: LYS4

16. 2-Hydroxybutane-1,2,4-tricarboxylate hydro-lyase (reversible)
   but-1-ene-1,2,4-tricarboxylic acid [mitochondrion] + H2O [mitochondrion] + 2.82321 prot_W0T899 [cytoplasm] -> homocitrate [mitochondrion]
   Genes: LYS4

17. Homoisocitrate hydro-lyase (reversible), EC 4.2.1.36
   but-1-ene-1,2,4-tricarboxylic acid [mitochondrion] + H2O [mitochondrion] + 2.82321 prot_W0T899 [cytoplasm] -> homoisocitrate [mitochondrion]
   Genes: LYS4

18. (1R,2S)-1-hydroxybutane-1,2,4-tricarboxylate:NAD+ oxidoreductase (decarboxylating), EC 1.1.1.87, 1.1.1.286
   homoisocitrate [mitochondrion] + NAD [mitochondrion] + 23.9471 prot_W0TI04 [cytoplasm] -> 2-oxoadipic acid [mitochondrion] + CO2 [mitochondrion] + NADH [mitochondrion]
   Genes: LYS12

19. Homoisocitrate hydro-lyase, EC 4.2.1.36
   homoisocitrate [mitochondrion] + 8.67744 prot_W0T899 [cytoplasm] -> but-1-ene-1,2,4-tricarboxylic acid [mitochondrion] + H2O [mitochondrion]
   Genes: LYS4

20. acetyl-CoA:2-oxoglutarate C-acetyltransferase (thioester-hydrolysing, carboxymethyl forming), EC 2.3.3.14
   2-oxoglutarate [mitochondrion] + acetyl-CoA [mitochondrion] + H2O [mitochondrion] + 30.3147 prot_W0TI30 [cytoplasm] -> CoA [mitochondrion] + H+ [mitochondrion] + homocitrate [mitochondrion]
   Genes: LYS21